AGORA2 Ralstonia pickettii 12J: Peptide metabolism
Organism: Ralstonia pickettii 12J
18 reactions and 4 genes.

- L-alanyl-L-aspartate + H2O <-> L-alanine + L-aspartate in the cytosol. Hydrolysis of L-alanyl-L-aspartate (EC 3.4.11.23), encoded by RPIC_RS06345 or RPIC_RS13195 or RPIC_RS11150 or RPIC_RS06215 or RPIC_RS06215.
- L-alanyl-L-glutamine + H2O <-> L-alanine + L-glutamine in the cytosol. Hydrolysis of L-alanyl-L-glutamine (EC 3.4.11.23), encoded by RPIC_RS06345 or RPIC_RS13195 or RPIC_RS11150 or RPIC_RS06215 or RPIC_RS06215.
- L-alanyl-L-glutamate + H2O <-> L-alanine + L-glutamate in the cytosol. Hydrolysis of L-alanyl-L-glutamate (EC 3.4.11.23), encoded by RPIC_RS06345 or RPIC_RS13195 or RPIC_RS11150 or RPIC_RS06215 or RPIC_RS06215.
- L-alanylglycine + H2O <-> L-alanine + Glycine in the cytosol. Hydrolysis of L-alanylglycine (EC 3.4.11.23), encoded by RPIC_RS06345 or RPIC_RS13195 or RPIC_RS11150 or RPIC_RS06215 or RPIC_RS06215.
- L-alanyl-L-histidine + H2O <-> L-alanine + L-histidine in the cytosol. Hydrolysis of L-alanyl-L-histidine (EC 3.4.11.23), encoded by RPIC_RS06345 or RPIC_RS13195 or RPIC_RS11150 or RPIC_RS06215 or RPIC_RS06215.
- L-alanyl-L-leucine + H2O <-> L-alanine + L-leucine in the cytosol. Hydrolysis of L-alanyl-L-leucine (EC 3.4.11.23), encoded by RPIC_RS06345 or RPIC_RS13195 or RPIC_RS11150 or RPIC_RS06215 or RPIC_RS06215.
- L-alanyl-L-threonine + H2O <-> L-alanine + L-threonine in the cytosol. Hydrolysis of L-alanyl-L-threonine (EC 3.4.11.23), encoded by RPIC_RS06345 or RPIC_RS13195 or RPIC_RS11150 or RPIC_RS06215 or RPIC_RS06215.
- H2O + L-methionyl-L-alanine <-> L-alanine + L-methionine in the cytosol. Hydrolysis of L-methionyl-L-alanine (EC 3.4.11.23), encoded by RPIC_RS06345 or RPIC_RS13195 or RPIC_RS11150 or RPIC_RS06215 or RPIC_RS06215.
- Glycyl-L-methionine + H2O <-> Glycine + L-methionine in the cytosol. Hydrolysis of Glycyl-L-methionine (EC 3.4.11.23), encoded by RPIC_RS06345 or RPIC_RS13195 or RPIC_RS11150 or RPIC_RS06215 or RPIC_RS06215.
- Glycyl-L-asparagine + H2O <-> L-asparagine + Glycine in the cytosol. Hydrolysis of Glycyl-L-asparagine (EC 3.4.11.23), encoded by RPIC_RS06345 or RPIC_RS13195 or RPIC_RS11150 or RPIC_RS06215 or RPIC_RS06215.
- Glycyl-L-aspartate + H2O <-> L-aspartate + Glycine in the cytosol. Hydrolysis of Glycyl-L-aspartate (EC 3.4.11.23), encoded by RPIC_RS06345 or RPIC_RS13195 or RPIC_RS11150 or RPIC_RS06215 or RPIC_RS06215.
- Glycyl-L-glutamine + H2O <-> L-glutamine + Glycine in the cytosol. Hydrolysis of Glycyl-L-glutamine (EC 3.4.11.23), encoded by RPIC_RS06345 or RPIC_RS13195 or RPIC_RS11150 or RPIC_RS06215 or RPIC_RS06215.
- Glycyl-L-glutamate + H2O <-> L-glutamate + Glycine in the cytosol. Hydrolysis of Glycyl-L-glutamate (EC 3.4.11.23), encoded by RPIC_RS06345 or RPIC_RS13195 or RPIC_RS11150 or RPIC_RS06215 or RPIC_RS06215.
- Glycylleucine + H2O <-> Glycine + L-leucine in the cytosol. Hydrolysis of Glycylleucine (EC 3.4.11.2), encoded by RPIC_RS06345 or RPIC_RS13195 or RPIC_RS11150 or RPIC_RS06215 or RPIC_RS06215.
- Glycylphenylalanine + H2O <-> Glycine + L-phenylalanine in the cytosol. Hydrolysis of Glycylphenylalanine (EC 3.4.11.2), encoded by RPIC_RS06345 or RPIC_RS13195 or RPIC_RS11150 or RPIC_RS06215 or RPIC_RS06215.
- Glycylproline + H2O <-> Glycine + L-proline in the cytosol. Hydrolysis of Prolylglycine (EC 3.4.13.18), encoded by RPIC_RS06345 or RPIC_RS13195 or RPIC_RS11150 or RPIC_RS06215 or RPIC_RS06215.
- Glycyl-L-tyrosine + H2O <-> Glycine + L-tyrosine in the cytosol. Hydrolysis of Glycyl-L-tyrosine (EC 3.4.11.23), encoded by RPIC_RS06345 or RPIC_RS13195 or RPIC_RS11150 or RPIC_RS06215 or RPIC_RS06215.
- Gly-Cys + H2O -> L-cysteine + Glycine in the cytosol. Gly-Cys aminopeptidase, encoded by RPIC_RS06345 or RPIC_RS13195 or RPIC_RS11150 or RPIC_RS06215 or RPIC_RS06215.